Pathway: Biosynthesis of amino acids - Erigeron canadensis (horseweed)
KEGG pathway ecad01230
Organism: Erigeron canadensis (horseweed) (Eukaryotes > Plants > Eudicots > Daisy family)
Projected from a reference pathway through KEGG orthologs, so not all of it need apply to this organism.
Class: Pathway map

This map presents a modular architecture of the biosynthesis pathways of twenty amino acids, which may be viewed as consisting of the core part and its extensions. The core part is the KEGG module for conversion of three-carbon compounds from glyceraldehyde-3P to pyruvate, together with the pathways around serine and glycine. This KEGG module is the most conserved one in the KEGG MODULE database and is found in almost all the completely sequenced genomes. The extensions are the pathways containing the reaction modules RM001, RM033, RM032, and RM002 for biosynthesis of branched-chain amino acids (left) and basic amino acids (bottom), and the pathways for biosynthesis of histidine and aromatic amino acids (top right). It is interesting to note that the so-called essential amino acids that cannot be synthesized in human and other organisms generally appear in these extensions. Furthermore, the bottom extension of basic amino acids appears to be most divergent containing multiple pathways for lysine biosynthesis and multiple gene sets for arginine biosynthesis.

## Valine/isoleucine biosynthesis, pyruvate => valine / 2-oxobutanoate => isoleucine (module M00019, complete in this genome)
1) Pyruvate => (S)-2-Acetolactate. (S)-2-Acetolactate + CO2 <=> 2 Pyruvate (R00226, EC 2.2.1.6). Catalysed by acetolactate synthase I/II/III large subunit: 122586589; acetolactate synthase I/III small subunit: 122603719, 122603840.
2) (S)-2-Acetolactate <=> 3-Hydroxy-3-methyl-2-oxobutanoic acid (R05071, EC 1.1.1.86). Catalysed by ketol-acid reductoisomerase: 122578356, 122593274, 122595528.
3) 3-Hydroxy-3-methyl-2-oxobutanoic acid => (R)-2,3-Dihydroxy-3-methylbutanoate. (R)-2,3-Dihydroxy-3-methylbutanoate + NADP+ <=> 3-Hydroxy-3-methyl-2-oxobutanoic acid + NADPH + H+ (R04440, EC 1.1.1.86). Catalysed by ketol-acid reductoisomerase: 122578356, 122593274, 122595528.
- Alternative to steps 2-3: (S)-2-Acetolactate => (R)-2,3-Dihydroxy-3-methylbutanoate. (R)-2,3-Dihydroxy-3-methylbutanoate + NADP+ <=> (S)-2-Acetolactate + NADPH + H+ (R04439, EC 1.1.1.86). Catalysed by ketol-acid reductoisomerase: 122578356, 122593274, 122595528.
4) (R)-2,3-Dihydroxy-3-methylbutanoate => 3-Methyl-2-oxobutanoic acid. (R)-2,3-Dihydroxy-3-methylbutanoate <=> 3-Methyl-2-oxobutanoic acid + H2O (R04441, EC 4.2.1.9). Catalysed by dihydroxy-acid dehydratase: 122579464.
5) 3-Methyl-2-oxobutanoic acid <=> L-Valine. L-Valine + 2-Oxoglutarate <=> 3-Methyl-2-oxobutanoic acid + L-Glutamate (R01214, EC 2.6.1.42). Catalysed by branched-chain amino acid aminotransferase: 122601485, 122607720, 122607778, 122609158.
6) New starting compound: 2-Oxobutanoate => (S)-2-Aceto-2-hydroxybutanoate. Pyruvate + 2-Oxobutanoate <=> (S)-2-Aceto-2-hydroxybutanoate + CO2 (R08648, EC 2.2.1.6). Catalysed by acetolactate synthase I/II/III large subunit: 122586589; acetolactate synthase I/III small subunit: 122603719, 122603840.
7) (S)-2-Aceto-2-hydroxybutanoate <=> (R)-3-Hydroxy-3-methyl-2-oxopentanoate (R05069, EC 1.1.1.86). Catalysed by ketol-acid reductoisomerase: 122578356, 122593274, 122595528.
8) (R)-3-Hydroxy-3-methyl-2-oxopentanoate => (R)-2,3-Dihydroxy-3-methylpentanoate. (R)-2,3-Dihydroxy-3-methylpentanoate + NADP+ <=> (R)-3-Hydroxy-3-methyl-2-oxopentanoate + NADPH + H+ (R05068, EC 1.1.1.86). Catalysed by ketol-acid reductoisomerase: 122578356, 122593274, 122595528.
9) (R)-2,3-Dihydroxy-3-methylpentanoate => (S)-3-Methyl-2-oxopentanoic acid. (R)-2,3-Dihydroxy-3-methylpentanoate <=> (S)-3-Methyl-2-oxopentanoic acid + H2O (R05070, EC 4.2.1.9). Catalysed by dihydroxy-acid dehydratase: 122579464.
10) (S)-3-Methyl-2-oxopentanoic acid <=> L-Isoleucine. L-Isoleucine + 2-Oxoglutarate <=> (S)-3-Methyl-2-oxopentanoic acid + L-Glutamate (R02199, EC 2.6.1.42). Catalysed by branched-chain amino acid aminotransferase: 122601485, 122607720, 122607778, 122609158.

## Lysine biosynthesis, DAP aminotransferase pathway, aspartate => lysine (module M00527, complete in this genome)
1) L-Aspartate => 4-Phospho-L-aspartate. ATP + L-Aspartate <=> ADP + 4-Phospho-L-aspartate (R00480, EC 2.7.2.4). Catalysed by aspartate kinase: 122578049, 122603751; bifunctional aspartokinase / homoserine dehydrogenase 1: 122586829.
2) 4-Phospho-L-aspartate => L-Aspartate 4-semialdehyde. L-Aspartate 4-semialdehyde + Orthophosphate + NADP+ <=> 4-Phospho-L-aspartate + NADPH + H+ (R02291, EC 1.2.1.11). Catalysed by aspartate-semialdehyde dehydrogenase: 122603081.
3) L-Aspartate 4-semialdehyde => (2S,4S)-4-Hydroxy-2,3,4,5-tetrahydrodipicolinate. L-Aspartate 4-semialdehyde + Pyruvate <=> (2S,4S)-4-Hydroxy-2,3,4,5-tetrahydrodipicolinate + H2O (R10147, EC 4.3.3.7). Catalysed by 4-hydroxy-tetrahydrodipicolinate synthase: 122593398, 122595902.
4) (2S,4S)-4-Hydroxy-2,3,4,5-tetrahydrodipicolinate => 2,3,4,5-Tetrahydrodipicolinate. 2,3,4,5-Tetrahydrodipicolinate + NAD+ + H2O <=> (2S,4S)-4-Hydroxy-2,3,4,5-tetrahydrodipicolinate + NADH + H+ (R04198, EC 1.17.1.8). Catalysed by 4-hydroxy-tetrahydrodipicolinate reductase: 122578585. Alternatively: 2,3,4,5-Tetrahydrodipicolinate + NADP+ + H2O <=> (2S,4S)-4-Hydroxy-2,3,4,5-tetrahydrodipicolinate + NADPH + H+ (R04199, EC 1.17.1.8). Catalysed by 4-hydroxy-tetrahydrodipicolinate reductase: 122578585.
5) 2,3,4,5-Tetrahydrodipicolinate => LL-2,6-Diaminoheptanedioate. LL-2,6-Diaminoheptanedioate + 2-Oxoglutarate <=> 2,3,4,5-Tetrahydrodipicolinate + L-Glutamate + H2O (R07613, EC 2.6.1.83). Catalysed by LL-diaminopimelate aminotransferase: 122594227, 122599616.
6) LL-2,6-Diaminoheptanedioate <=> meso-2,6-Diaminoheptanedioate (R02735, EC 5.1.1.7). Catalysed by diaminopimelate epimerase: 122603233.
7) meso-2,6-Diaminoheptanedioate => L-Lysine. meso-2,6-Diaminoheptanedioate <=> L-Lysine + CO2 (R00451, EC 4.1.1.20). Catalysed by diaminopimelate decarboxylase: 122578173, 122592293.

## Histidine biosynthesis, PRPP => histidine (module M00026, complete in this genome)
1) 5-Phospho-alpha-D-ribose 1-diphosphate => 1-(5-Phospho-D-ribosyl)-ATP. 1-(5-Phospho-D-ribosyl)-ATP + Diphosphate <=> ATP + 5-Phospho-alpha-D-ribose 1-diphosphate (R01071, EC 2.4.2.17). Catalysed by ATP phosphoribosyltransferase: 122592298, 122599708.
2) 1-(5-Phospho-D-ribosyl)-ATP => Phosphoribosyl-AMP. 1-(5-Phospho-D-ribosyl)-ATP + H2O <=> Phosphoribosyl-AMP + Diphosphate (R04035, EC 3.6.1.31). Catalysed by phosphoribosyl-AMP cyclohydrolase / phosphoribosyl-ATP pyrophosphohydrolase: 122588486.
3) Phosphoribosyl-AMP => 5-(5-Phospho-D-ribosylaminoformimino)-1-(5-phosphoribosyl)-imidazole-4-carboxamide. Phosphoribosyl-AMP + H2O <=> 5-(5-Phospho-D-ribosylaminoformimino)-1-(5-phosphoribosyl)-imidazole-4-carboxamide (R04037, EC 3.5.4.19). Catalysed by phosphoribosyl-AMP cyclohydrolase / phosphoribosyl-ATP pyrophosphohydrolase: 122588486.
4) 5-(5-Phospho-D-ribosylaminoformimino)-1-(5-phosphoribosyl)-imidazole-4-carboxamide <=> N-(5'-Phospho-D-1'-ribulosylformimino)-5-amino-1-(5''-phospho-D-ribosyl)-4-imidazolecarboxamide (R04640, EC 5.3.1.16). Catalysed by phosphoribosylformimino-5-aminoimidazole carboxamide ribotide isomerase: 122581722.
5) N-(5'-Phospho-D-1'-ribulosylformimino)-5-amino-1-(5''-phospho-D-ribosyl)-4-imidazolecarboxamide => D-erythro-1-(Imidazol-4-yl)glycerol 3-phosphate. N-(5'-Phospho-D-1'-ribulosylformimino)-5-amino-1-(5''-phospho-D-ribosyl)-4-imidazolecarboxamide + L-Glutamine <=> D-erythro-1-(Imidazol-4-yl)glycerol 3-phosphate + 1-(5'-Phosphoribosyl)-5-amino-4-imidazolecarboxamide + L-Glutamate (R04558, EC 4.3.2.10). Catalysed by imidazole glycerol-phosphate synthase: 122611066.
6) D-erythro-1-(Imidazol-4-yl)glycerol 3-phosphate => 3-(Imidazol-4-yl)-2-oxopropyl phosphate. D-erythro-1-(Imidazol-4-yl)glycerol 3-phosphate <=> 3-(Imidazol-4-yl)-2-oxopropyl phosphate + H2O (R03457, EC 4.2.1.19). Catalysed by imidazoleglycerol-phosphate dehydratase: 122606171.
7) 3-(Imidazol-4-yl)-2-oxopropyl phosphate => L-Histidinol phosphate. L-Histidinol phosphate + 2-Oxoglutarate <=> 3-(Imidazol-4-yl)-2-oxopropyl phosphate + L-Glutamate (R03243, EC 2.6.1.9). Catalysed by histidinol-phosphate aminotransferase: 122592448.
8) L-Histidinol phosphate => L-Histidinol. L-Histidinol phosphate + H2O <=> L-Histidinol + Orthophosphate (R03013, EC 3.1.3.15). Catalysed by inositol-phosphate phosphatase / L-galactose 1-phosphate phosphatase / histidinol-phosphatase: 122599474.
9) L-Histidinol => L-Histidinal. L-Histidinol + NAD+ <=> L-Histidinal + NADH + H+ (R03012, EC 1.1.1.23). Catalysed by histidinol dehydrogenase: 122606012.
10) L-Histidinal => L-Histidine. L-Histidinal + H2O + NAD+ <=> L-Histidine + NADH + H+ (R01163, EC 1.1.1.23). Catalysed by histidinol dehydrogenase: 122606012.

## Methionine biosynthesis, aspartate => homoserine => methionine (module M00017, complete in this genome)
1) L-Aspartate => 4-Phospho-L-aspartate. Reaction R00480 (122578049, 122603751, 122586829), as in step 1 of module M00527.
2) 4-Phospho-L-aspartate => L-Aspartate 4-semialdehyde. Reaction R02291 (122603081), as in step 2 of module M00527.
3) L-Aspartate 4-semialdehyde => L-Homoserine. L-Homoserine + NAD+ <=> L-Aspartate 4-semialdehyde + NADH + H+ (R01773, EC 1.1.1.3). Catalysed by bifunctional aspartokinase / homoserine dehydrogenase 1: 122586829. Alternatively: L-Homoserine + NADP+ <=> L-Aspartate 4-semialdehyde + NADPH + H+ (R01775, EC 1.1.1.3). Catalysed by bifunctional aspartokinase / homoserine dehydrogenase 1: 122586829.
4) L-Homoserine => O-Succinyl-L-homoserine. Reaction R01777. No gene is listed for this step.
5) O-Succinyl-L-homoserine => L-Cystathionine. O-Succinyl-L-homoserine + L-Cysteine <=> L-Cystathionine + Succinate (R03260, EC 2.5.1.48). Catalysed by cystathionine gamma-synthase: 122586603.
6) From the product of step 3: L-Homoserine => O-Phospho-L-homoserine. ATP + L-Homoserine <=> ADP + O-Phospho-L-homoserine (R01771, EC 2.7.1.39). Catalysed by homoserine kinase: 122593042, 122608854.
7) O-Phospho-L-homoserine => L-Cystathionine. O-Phospho-L-homoserine + L-Cysteine <=> L-Cystathionine + Orthophosphate (R13363, EC 2.5.1.160). Catalysed by plant cystathionine gamma-synthase: 122586603.
8) L-Cystathionine => L-Homocysteine. L-Cystathionine + H2O <=> L-Homocysteine + Ammonia + Pyruvate (R01286, EC 4.4.1.13). Catalysed by cysteine-S-conjugate beta-lyase: 122582932, 122593674.
9) L-Homocysteine => L-Methionine. 5-Methyltetrahydropteroyltri-L-glutamate + L-Homocysteine <=> Tetrahydropteroyltri-L-glutamate + L-Methionine (R04405, EC 2.1.1.14). Catalysed by 5-methyltetrahydropteroyltriglutamate--homocysteine methyltransferase: 122606099, 122606330.

## Shikimate pathway, phosphoenolpyruvate + erythrose-4P => chorismate (module M00022, complete in this genome)
1) Phosphoenolpyruvate + D-Erythrose 4-phosphate => 2-Dehydro-3-deoxy-D-arabino-heptonate 7-phosphate. Phosphoenolpyruvate + D-Erythrose 4-phosphate + H2O <=> 2-Dehydro-3-deoxy-D-arabino-heptonate 7-phosphate + Orthophosphate (R01826, EC 2.5.1.54). Catalysed by 3-deoxy-7-phosphoheptulonate synthase: 122596474, 122609900, 122611241.
2) 2-Dehydro-3-deoxy-D-arabino-heptonate 7-phosphate => 3-Dehydroquinate. 2-Dehydro-3-deoxy-D-arabino-heptonate 7-phosphate <=> 3-Dehydroquinate + Orthophosphate (R03083, EC 4.2.3.4). Catalysed by 3-dehydroquinate synthase: 122600095.
3) 3-Dehydroquinate => 3-Dehydroshikimate. 3-Dehydroquinate <=> 3-Dehydroshikimate + H2O (R03084, EC 4.2.1.10). Catalysed by 3-dehydroquinate dehydratase / shikimate dehydrogenase: 122587156, 122592667, 122599069.
4) 3-Dehydroshikimate => Shikimate. Shikimate + NADP+ <=> 3-Dehydroshikimate + NADPH + H+ (R02413, EC 1.1.1.25). Catalysed by 3-dehydroquinate dehydratase / shikimate dehydrogenase: 122587156, 122592667, 122599069.
5) Shikimate => Shikimate 3-phosphate. ATP + Shikimate <=> ADP + Shikimate 3-phosphate (R02412, EC 2.7.1.71). Catalysed by shikimate kinase: 122578122.
6) Shikimate 3-phosphate => 5-O-(1-Carboxyvinyl)-3-phosphoshikimate. Phosphoenolpyruvate + Shikimate 3-phosphate <=> Orthophosphate + 5-O-(1-Carboxyvinyl)-3-phosphoshikimate (R03460, EC 2.5.1.19). Catalysed by 3-phosphoshikimate 1-carboxyvinyltransferase: 122592751, 122594876, 122595082.
7) 5-O-(1-Carboxyvinyl)-3-phosphoshikimate => Chorismate. 5-O-(1-Carboxyvinyl)-3-phosphoshikimate <=> Chorismate + Orthophosphate (R01714, EC 4.2.3.5). Catalysed by chorismate synthase: 122587114.

## Tryptophan biosynthesis, chorismate => tryptophan (module M00023, complete in this genome)
1) Chorismate => Anthranilate. Chorismate + Ammonia <=> Anthranilate + Pyruvate + H2O (R00985, EC 4.1.3.27). Catalysed by anthranilate synthase component I: 122604004, 122607241; anthranilate synthase component II: 122579966, 122599869. Alternatively: Chorismate + L-Glutamine <=> Anthranilate + Pyruvate + L-Glutamate (R00986, EC 4.1.3.27). Catalysed by anthranilate synthase component I: 122604004, 122607241; anthranilate synthase component II: 122579966, 122599869.
2) Anthranilate => N-(5-Phospho-D-ribosyl)anthranilate. N-(5-Phospho-D-ribosyl)anthranilate + Diphosphate <=> Anthranilate + 5-Phospho-alpha-D-ribose 1-diphosphate (R01073, EC 2.4.2.18). Catalysed by anthranilate phosphoribosyltransferase: 122590317, 122606986.
3) N-(5-Phospho-D-ribosyl)anthranilate <=> 1-(2-Carboxyphenylamino)-1-deoxy-D-ribulose 5-phosphate (R03509, EC 5.3.1.24). Catalysed by phosphoribosylanthranilate isomerase: 122600888.
4) 1-(2-Carboxyphenylamino)-1-deoxy-D-ribulose 5-phosphate => Indoleglycerol phosphate. 1-(2-Carboxyphenylamino)-1-deoxy-D-ribulose 5-phosphate <=> Indoleglycerol phosphate + CO2 + H2O (R03508, EC 4.1.1.48). Catalysed by indole-3-glycerol phosphate synthase: 122592483, 122595210.
5) Indoleglycerol phosphate => L-Tryptophan. L-Serine + Indoleglycerol phosphate <=> L-Tryptophan + D-Glyceraldehyde 3-phosphate + H2O (R02722, EC 4.2.1.20). Catalysed by tryptophan synthase alpha chain: 122581289; tryptophan synthase beta chain: 122591093, 122592506, 122600147; tryptophan synthase beta chain: 122602552.

## Ornithine biosynthesis, glutamate => ornithine (module M00028, complete in this genome)
1) L-Glutamate => N-Acetyl-L-glutamate. Acetyl-CoA + L-Glutamate <=> CoA + N-Acetyl-L-glutamate (R00259, EC 2.3.1.1). Catalysed by glutamate N-acetyltransferase / amino-acid N-acetyltransferase: 122603376; amino-acid N-acetyltransferase: 122603812.
2) N-Acetyl-L-glutamate => N-Acetyl-L-glutamate 5-phosphate. ATP + N-Acetyl-L-glutamate <=> ADP + N-Acetyl-L-glutamate 5-phosphate (R02649, EC 2.7.2.8). Catalysed by acetylglutamate kinase: 122581649, 122595736.
3) N-Acetyl-L-glutamate 5-phosphate => N-Acetyl-L-glutamate 5-semialdehyde. N-Acetyl-L-glutamate 5-semialdehyde + Orthophosphate + NADP+ <=> N-Acetyl-L-glutamate 5-phosphate + NADPH + H+ (R03443, EC 1.2.1.38). Catalysed by N-acetyl-gamma-glutamyl-phosphate reductase: 122599782.
4) N-Acetyl-L-glutamate 5-semialdehyde => N-Acetylornithine. N-Acetylornithine + 2-Oxoglutarate <=> N-Acetyl-L-glutamate 5-semialdehyde + L-Glutamate (R02283, EC 2.6.1.11). Catalysed by acetylornithine aminotransferase: 122578310, 122578462.
5) N-Acetylornithine => L-Ornithine. N-Acetylornithine + H2O <=> Acetate + L-Ornithine (R00669, EC 3.5.1.14, 3.5.1.16). Catalysed by acetylornithine deacetylase: 122605271; aminoacylase: 122579155, 122584840, 122601374, 122609499. Alternatively: N-Acetylornithine + L-Glutamate <=> L-Ornithine + N-Acetyl-L-glutamate (R02282, EC 2.3.1.35). Catalysed by glutamate N-acetyltransferase / amino-acid N-acetyltransferase: 122603376.

## Glycolysis, core module involving three-carbon compounds (module M00002, complete in this genome)
1) Glycerone phosphate <=> D-Glyceraldehyde 3-phosphate. D-Glyceraldehyde 3-phosphate <=> Glycerone phosphate (R01015, EC 5.3.1.1). Catalysed by triosephosphate isomerase (TIM): 122585442, 122603297, 122608247.
2) D-Glyceraldehyde 3-phosphate <=> 3-Phospho-D-glyceroyl phosphate. D-Glyceraldehyde 3-phosphate + Orthophosphate + NAD+ <=> 3-Phospho-D-glyceroyl phosphate + NADH + H+ (R01061, EC 1.2.1.12). Catalysed by glyceraldehyde 3-phosphate dehydrogenase (phosphorylating): 122588717, 122592467, 122592468, 122594892, 122609852, 122609956, 122610008.
3) 3-Phospho-D-glyceroyl phosphate <=> 3-Phospho-D-glycerate. ATP + 3-Phospho-D-glycerate <=> ADP + 3-Phospho-D-glyceroyl phosphate (R01512, EC 2.7.2.3). Catalysed by phosphoglycerate kinase: 122592818, 122602333, 122603808.
4) 3-Phospho-D-glycerate <=> 2-Phospho-D-glycerate. 2-Phospho-D-glycerate <=> 3-Phospho-D-glycerate (R01518, EC 5.4.2.11, 5.4.2.12). Catalysed by 2,3-bisphosphoglycerate-dependent phosphoglycerate mutase: 122579300, 122589413, 122590150, 122607868; 2,3-bisphosphoglycerate-independent phosphoglycerate mutase: 122581935, 122606875; 2,3-bisphosphoglycerate-dependent phosphoglycerate mutase: 122588738.
5) 2-Phospho-D-glycerate <=> Phosphoenolpyruvate. 2-Phospho-D-glycerate <=> Phosphoenolpyruvate + H2O (R00658, EC 4.2.1.11). Catalysed by enolase 1/2/3: 122582251, 122586857, 122602735, 122605224, 122611176.
6) Phosphoenolpyruvate => Pyruvate. ATP + Pyruvate <=> ADP + Phosphoenolpyruvate (R00200, EC 2.7.1.40). Catalysed by pyruvate kinase: 122581244, 122581301, 122581723, 122585586, 122585622, 122588434, 122593531, 122594269, 122597838, 122600733, 122602608, 122603218, 122604238, 122605463, 122609671, 122611290.

## Pentose phosphate pathway, non-oxidative phase, fructose-6P => ribose-5P (module M00007, complete in this genome)
1) D-Fructose 6-phosphate + D-Glyceraldehyde 3-phosphate <=> D-Erythrose 4-phosphate + D-Xylulose 5-phosphate (R01067, EC 2.2.1.1). Catalysed by transketolase: 122579941, 122593721.
2) D-Erythrose 4-phosphate + D-Fructose 6-phosphate <=> Sedoheptulose 7-phosphate + D-Glyceraldehyde 3-phosphate. Sedoheptulose 7-phosphate + D-Glyceraldehyde 3-phosphate <=> D-Erythrose 4-phosphate + D-Fructose 6-phosphate (R08575, EC 2.2.1.2). Catalysed by transaldolase: 122599363, 122609962.
3) Sedoheptulose 7-phosphate + D-Glyceraldehyde 3-phosphate <=> D-Ribose 5-phosphate + D-Xylulose 5-phosphate (R01641, EC 2.2.1.1). Catalysed by transketolase: 122579941, 122593721.
4) D-Xylulose 5-phosphate <=> D-Ribulose 5-phosphate. D-Ribulose 5-phosphate <=> D-Xylulose 5-phosphate (R01529, EC 5.1.3.1). Catalysed by ribulose-phosphate 3-epimerase: 122578416, 122587111, 122607248.
5) D-Ribulose 5-phosphate <=> D-Ribose 5-phosphate. D-Ribose 5-phosphate <=> D-Ribulose 5-phosphate (R01056, EC 5.3.1.6). Catalysed by ribose 5-phosphate isomerase A: 122585378, 122586676, 122599862, 122608351.

## Citrate cycle, first carbon oxidation, oxaloacetate => 2-oxoglutarate (module M00010, complete in this genome)
1) Oxaloacetate + Acetyl-CoA => Citrate. Citrate + CoA <=> Acetyl-CoA + H2O + Oxaloacetate (R00351, EC 2.3.3.1). Catalysed by citrate synthase: 122581292, 122595109, 122609270.
2) Citrate => Isocitrate. Citrate <=> cis-Aconitate + H2O (R01325, EC 4.2.1.3). Catalysed by aconitate hydratase: 122592625, 122599081, 122602001. Then: Isocitrate <=> cis-Aconitate + H2O (R01900, EC 4.2.1.3). Catalysed by aconitate hydratase: 122592625, 122599081, 122602001. Alternatively: Citrate <=> Isocitrate (R01324, EC 4.2.1.3). Catalysed by aconitate hydratase: 122592625, 122599081, 122602001.
3) Isocitrate => 2-Oxoglutarate. Isocitrate + NADP+ <=> Oxalosuccinate + NADPH + H+ (R01899, EC 1.1.1.42). Catalysed by isocitrate dehydrogenase: 122590316, 122602738. Then: Oxalosuccinate <=> 2-Oxoglutarate + CO2 (R00268, EC 1.1.1.42). Catalysed by isocitrate dehydrogenase: 122590316, 122602738. Alternatively: Isocitrate + NADP+ <=> 2-Oxoglutarate + CO2 + NADPH + H+ (R00267, EC 1.1.1.42). Catalysed by isocitrate dehydrogenase: 122590316, 122602738. Alternatively: Isocitrate + NAD+ <=> 2-Oxoglutarate + CO2 + NADH + H+ (R00709, EC 1.1.1.41). Catalysed by isocitrate dehydrogenase (NAD+): 122581052, 122583092, 122602775.

## Phenylalanine biosynthesis, chorismate => arogenate => phenylalanine (module M00910, complete in this genome)
1) Chorismate <=> Prephenate (R01715, EC 5.4.99.5). Catalysed by chorismate mutase: 122587862, 122605301.
2) Prephenate => L-Arogenate. Oxaloacetate + L-Arogenate <=> L-Aspartate + Prephenate (R01731, EC 2.6.1.78). Catalysed by bifunctional aspartate aminotransferase and glutamate/aspartate-prephenate aminotransferase: 122588969, 122589495, 122589687. Alternatively: L-Arogenate + 2-Oxoglutarate <=> Prephenate + L-Glutamate (R07276, EC 2.6.1.79). Catalysed by bifunctional aspartate aminotransferase and glutamate/aspartate-prephenate aminotransferase: 122588969, 122589495, 122589687.
3) L-Arogenate => L-Phenylalanine. L-Arogenate <=> L-Phenylalanine + H2O + CO2 (R00691, EC 4.2.1.51, 4.2.1.91). Catalysed by arogenate/prephenate dehydratase: 122579116, 122581270, 122583576, 122587391, 122597028, 122605265, 122605322.

## Serine biosynthesis, glycerate-3P => serine (module M00020, complete in this genome)
1) 3-Phospho-D-glycerate <=> 3-Phosphonooxypyruvate. 3-Phospho-D-glycerate + NAD+ <=> 3-Phosphonooxypyruvate + NADH + H+ (R01513, EC 1.1.1.95). Catalysed by D-3-phosphoglycerate dehydrogenase / 2-oxoglutarate reductase: 122592994, 122595435.
2) 3-Phosphonooxypyruvate <=> O-Phospho-L-serine. O-Phospho-L-serine + 2-Oxoglutarate <=> 3-Phosphonooxypyruvate + L-Glutamate (R04173, EC 2.6.1.52). Catalysed by phosphoserine aminotransferase: 122585623.
3) O-Phospho-L-serine => L-Serine. O-Phospho-L-serine + H2O <=> L-Serine + Orthophosphate (R00582, EC 3.1.3.3). Catalysed by phosphoserine phosphatase: 122589058.

## Proline biosynthesis, glutamate => proline (module M00015, complete in this genome)
1) L-Glutamate => L-Glutamyl 5-phosphate. ATP + L-Glutamate <=> ADP + L-Glutamyl 5-phosphate (R00239, EC 2.7.2.11). Catalysed by delta-1-pyrroline-5-carboxylate synthetase: 122591091, 122601104, 122603212.
2) L-Glutamyl 5-phosphate => L-Glutamate 5-semialdehyde. L-Glutamate 5-semialdehyde + Orthophosphate + NADP+ <=> L-Glutamyl 5-phosphate + NADPH + H+ (R03313, EC 1.2.1.41). Catalysed by delta-1-pyrroline-5-carboxylate synthetase: 122591091, 122601104, 122603212.
3) L-Glutamate 5-semialdehyde => (S)-1-Pyrroline-5-carboxylate. L-Glutamate 5-semialdehyde <=> (S)-1-Pyrroline-5-carboxylate + H2O (R03314). Non-enzymatic.
4) (S)-1-Pyrroline-5-carboxylate => L-Proline. L-Proline + NADP+ <=> (S)-1-Pyrroline-5-carboxylate + NADPH + H+ (R01251, EC 1.5.1.2). Catalysed by pyrroline-5-carboxylate reductase: 122588549.

## Arginine biosynthesis, ornithine => arginine (module M00844, complete in this genome)
1) Carbamoyl phosphate + L-Ornithine => L-Citrulline. Carbamoyl phosphate + L-Ornithine <=> Orthophosphate + L-Citrulline (R01398, EC 2.1.3.3). Catalysed by ornithine carbamoyltransferase: 122598734.
2) L-Citrulline + L-Aspartate => N-(L-Arginino)succinate. ATP + L-Citrulline + L-Aspartate <=> AMP + Diphosphate + N-(L-Arginino)succinate (R01954, EC 6.3.4.5). Catalysed by argininosuccinate synthase: 122578992, 122606870, 122607249.
3) N-(L-Arginino)succinate => L-Arginine + Fumarate. N-(L-Arginino)succinate <=> Fumarate + L-Arginine (R01086, EC 4.3.2.1). Catalysed by argininosuccinate lyase: 122589272.

## Cysteine biosynthesis, serine => cysteine (module M00021, complete in this genome)
1) L-Serine => O-Acetyl-L-serine. L-Serine + Acetyl-CoA <=> O-Acetyl-L-serine + CoA (R00586, EC 2.3.1.30). Catalysed by serine O-acetyltransferase: 122578717, 122586832, 122592505, 122596244, 122599732, 122603651.
2) O-Acetyl-L-serine + Hydrogen sulfide => L-Cysteine. O-Acetyl-L-serine + Hydrogen sulfide <=> L-Cysteine + Acetate (R00897, EC 2.5.1.47). Catalysed by cysteine synthase: 122579042, 122586503, 122589714, 122596088, 122598182; L-3-cyanoalanine synthase/ cysteine synthase: 122591207.

## Phenylalanine biosynthesis, chorismate => phenylpyruvate => phenylalanine (module M00024, partly present)
1) Chorismate => Prephenate. Reaction R01715 (122587862, 122605301), as in step 1 of module M00910.
2) Prephenate => Phenylpyruvate. Prephenate <=> Phenylpyruvate + H2O + CO2 (R01373, EC 4.2.1.51, 4.2.1.91). Catalysed by arogenate/prephenate dehydratase: 122579116, 122581270, 122583576, 122587391, 122597028, 122605265, 122605322.
3) Phenylpyruvate => L-Phenylalanine. L-Phenylalanine + 2-Oxoglutarate <=> Phenylpyruvate + L-Glutamate (R00694, EC 2.6.1.1, 2.6.1.9). Catalysed by aspartate aminotransferase, chloroplastic: 122604142; histidinol-phosphate aminotransferase: 122592448; aspartate aminotransferase, cytoplasmic: 122578409, 122595732; aspartate aminotransferase, mitochondrial: 122595458; bifunctional aspartate aminotransferase and glutamate/aspartate-prephenate aminotransferase: 122588969, 122589495, 122589687.

## Isoleucine biosynthesis, pyruvate => 2-oxobutanoate (module M00535, partly present)
1) Pyruvate => (R)-2-Methylmalate. Reaction R07399. No gene is listed for this step.
2) (R)-2-Methylmalate => 2-Methylmaleate. (R)-2-Methylmalate <=> 2-Methylmaleate + H2O (R03896, EC 4.2.1.35). Catalysed by 3-isopropylmalate/(R)-2-methylmalate dehydratase large subunit: 122581122, 122582682; 3-isopropylmalate/(R)-2-methylmalate dehydratase small subunit: 122598886.
3) 2-Methylmaleate => D-erythro-3-Methylmalate. 2-Methylmaleate + H2O <=> D-erythro-3-Methylmalate (R03898, EC 4.2.1.35). Catalysed by 3-isopropylmalate/(R)-2-methylmalate dehydratase large subunit: 122581122, 122582682; 3-isopropylmalate/(R)-2-methylmalate dehydratase small subunit: 122598886.
4) D-erythro-3-Methylmalate => 2-Oxobutanoate. 2-Oxobutanoate + CO2 + NADH + H+ <=> D-erythro-3-Methylmalate + NAD+ (R00994, EC 1.1.1.85). Catalysed by 3-isopropylmalate dehydrogenase: 122590085, 122599252.

## Further reactions
- N-Acetyl-L-citrulline => L-Citrulline. N-Acetyl-L-citrulline + H2O <=> Acetate + L-Citrulline (R09107, EC 3.5.1.16). Catalysed by acetylornithine deacetylase: 122605271.
- L-Threonine => 2-Oxobutanoate. L-Threonine <=> 2-Oxobutanoate + Ammonia (R00996, EC 4.3.1.19). Catalysed by threonine dehydratase: 122582306, 122583673, 122583674, 122602830.
- L-Methionine => S-Adenosyl-L-methionine. Orthophosphate + Diphosphate + S-Adenosyl-L-methionine <=> ATP + L-Methionine + H2O (R00177, EC 2.5.1.6). Catalysed by S-adenosylmethionine synthetase: 122578533, 122581009, 122602749, 122604750, 122610094.
- L-Arginine => L-Ornithine + Urea. L-Arginine + H2O <=> L-Ornithine + Urea (R00551, EC 3.5.3.1). Catalysed by arginase: 122596214.
- O-Phospho-L-homoserine => L-Threonine. O-Phospho-L-homoserine + H2O <=> L-Threonine + Orthophosphate (R01466, EC 4.2.3.1). Catalysed by threonine synthase: 122611280.
- D-Fructose 6-phosphate <=> D-Fructose 1,6-bisphosphate. ATP + D-Fructose 6-phosphate <=> ADP + D-Fructose 1,6-bisphosphate (R00756, EC 2.7.1.11). Catalysed by 6-phosphofructokinase 1: 122578095, 122582091, 122591128, 122593887, 122598234, 122599658, 122609990.
- D-Fructose 1,6-bisphosphate <=> D-Glyceraldehyde 3-phosphate. D-Fructose 1,6-bisphosphate <=> Glycerone phosphate + D-Glyceraldehyde 3-phosphate (R01068, EC 4.1.2.13). Catalysed by fructose-bisphosphate aldolase, class I: 122578126, 122581093, 122591044, 122595520, 122603798, 122604060.
- 3-(4-Hydroxyphenyl)pyruvate => L-Tyrosine. L-Tyrosine + 2-Oxoglutarate <=> 3-(4-Hydroxyphenyl)pyruvate + L-Glutamate (R00734, EC 2.6.1.1, 2.6.1.9). Catalysed by aspartate aminotransferase, chloroplastic: 122604142; histidinol-phosphate aminotransferase: 122592448; aspartate aminotransferase, cytoplasmic: 122578409, 122595732; aspartate aminotransferase, mitochondrial: 122595458; bifunctional aspartate aminotransferase and glutamate/aspartate-prephenate aminotransferase: 122588969, 122589495, 122589687.
- L-Arogenate => L-Tyrosine. L-Arogenate + NADP+ <=> L-Tyrosine + CO2 + NADPH + H+ (R00733, EC 1.3.1.78). Catalysed by arogenate dehydrogenase (NADP+), plant: 122599633, 122602638.
- D-Ribose 5-phosphate => 5-Phospho-alpha-D-ribose 1-diphosphate. ATP + D-Ribose 5-phosphate <=> AMP + 5-Phospho-alpha-D-ribose 1-diphosphate (R01049, EC 2.7.6.1). Catalysed by ribose-phosphate pyrophosphokinase: 122578051, 122593926, 122611353.
- 3-Methyl-2-oxobutanoic acid => alpha-Isopropylmalate. alpha-Isopropylmalate + CoA <=> Acetyl-CoA + 3-Methyl-2-oxobutanoic acid + H2O (R01213, EC 2.3.3.13). Catalysed by 2-isopropylmalate synthase: 122581143, 122581840, 122581939.
- alpha-Isopropylmalate => (2R,3S)-3-Isopropylmalate. (2R,3S)-3-Isopropylmalate <=> alpha-Isopropylmalate (R10170, EC 4.2.1.33). Catalysed by 3-isopropylmalate/(R)-2-methylmalate dehydratase large subunit: 122581122, 122582682; 3-isopropylmalate/(R)-2-methylmalate dehydratase small subunit: 122598886.
- (2R,3S)-3-Isopropylmalate => 4-Methyl-2-oxopentanoate. (2R,3S)-3-Isopropylmalate + NAD+ <=> 4-Methyl-2-oxopentanoate + CO2 + NADH + H+ (R10052, EC 1.1.1.85). Catalysed by 3-isopropylmalate dehydrogenase: 122590085, 122599252.
- L-Aspartate <=> Oxaloacetate. L-Aspartate + 2-Oxoglutarate <=> Oxaloacetate + L-Glutamate (R00355, EC 2.6.1.1). Catalysed by aspartate aminotransferase, chloroplastic: 122604142; aspartate aminotransferase, cytoplasmic: 122578409, 122595732; aspartate aminotransferase, mitochondrial: 122595458.
- L-Aspartate => L-Asparagine. ATP + L-Aspartate + L-Glutamine + H2O <=> AMP + Diphosphate + L-Asparagine + L-Glutamate (R00578, EC 6.3.5.4). Catalysed by asparagine synthase (glutamine-hydrolysing): 122581152, 122591397, 122606840.
- L-Glutamate => L-Glutamine. ATP + L-Glutamate + Ammonia <=> ADP + Orthophosphate + L-Glutamine (R00253, EC 6.3.1.2). Catalysed by glutamine synthetase: 122587039, 122595675, 122602545, 122603174, 122610023.
- L-Threonine <=> Glycine. L-Threonine <=> Glycine + Acetaldehyde (R00751, EC 4.1.2.48). Catalysed by threonine aldolase: 122603234.
- Glycine <=> L-Serine. 5,10-Methylenetetrahydrofolate + Glycine + H2O <=> Tetrahydrofolate + L-Serine (R00945, EC 2.1.2.1). Catalysed by glycine hydroxymethyltransferase: 122578199, 122586530, 122591317, 122603112, 122603245, 122611255.
- L-Serine => Pyruvate. L-Serine <=> Pyruvate + Ammonia (R00220, EC 4.3.1.19). Catalysed by threonine dehydratase: 122582306, 122583673, 122583674, 122602830.
- 2-Oxoglutarate <=> L-Glutamate. L-Alanine + 2-Oxoglutarate <=> Pyruvate + L-Glutamate (R00258, EC 2.6.1.2). Catalysed by alanine transaminase: 122589396, 122595183; glutamate--glyoxylate aminotransferase: 122595142, 122598267.
- (S)-1-Pyrroline-5-carboxylate => L-Proline. L-Proline + NAD+ <=> (S)-1-Pyrroline-5-carboxylate + NADH + H+ (R01248, EC 1.5.1.2). Catalysed by pyrroline-5-carboxylate reductase: 122588549.
- O-Phospho-L-serine => L-Cysteine. O-Phospho-L-serine + Hydrogen sulfide <=> L-Cysteine + Orthophosphate (R07274, EC 2.5.1.47). Catalysed by cysteine synthase: 122579042, 122586503, 122589714, 122596088, 122598182.
- L-Histidinol => L-Histidine. L-Histidinol + 2 NAD+ + H2O <=> L-Histidine + 2 NADH + 2 H+ (R01158, EC 1.1.1.23). Catalysed by histidinol dehydrogenase: 122606012.
- L-Leucine <=> 4-Methyl-2-oxopentanoate. L-Leucine + 2-Oxoglutarate <=> 4-Methyl-2-oxopentanoate + L-Glutamate (R01090, EC 2.6.1.42). Catalysed by branched-chain amino acid aminotransferase: 122601485, 122607720, 122607778, 122609158.

## Other genes on the map
- 122586618: glutamate synthase 1 [NADH], chloroplastic [K00264; EC 1.4.1.14]

## Modules complete in this genome
- Lysine biosynthesis, DAP aminotransferase pathway, aspartate => lysine (M00527)
- Valine/isoleucine biosynthesis, pyruvate => valine / 2-oxobutanoate => isoleucine (M00019)
- Serine biosynthesis, glycerate-3P => serine (M00020)
- Cysteine biosynthesis, serine => cysteine (M00021)
- Shikimate pathway, phosphoenolpyruvate + erythrose-4P => chorismate (M00022)
- Tryptophan biosynthesis, chorismate => tryptophan (M00023)
- Histidine biosynthesis, PRPP => histidine (M00026)
- Ornithine biosynthesis, glutamate => ornithine (M00028)
- Tyrosine biosynthesis, chorismate => arogenate => tyrosine (M00040)
- Citrate cycle, first carbon oxidation, oxaloacetate => 2-oxoglutarate (M00010)
- Glycolysis, core module involving three-carbon compounds (M00002)
- PRPP biosynthesis, ribose-5P => PRPP (M00005)
- Pentose phosphate pathway, non-oxidative phase, fructose-6P => ribose-5P (M00007)
- Proline biosynthesis, glutamate => proline (M00015)
- Methionine biosynthesis, aspartate => homoserine => methionine (M00017)
- Threonine biosynthesis, aspartate => homoserine => threonine (M00018)
- Isoleucine biosynthesis, threonine => 2-oxobutanoate => isoleucine (M00570)
- Leucine biosynthesis, 2-oxoisovalerate => 2-oxoisocaproate (M00432)
- Arginine biosynthesis, ornithine => arginine (M00844)
- Phenylalanine biosynthesis, chorismate => arogenate => phenylalanine (M00910)
